Exchange and demand reactions in Coriobacterium glomerans
Subsystem of 33871.0 (lanl/friendlyNets), a genome-scale metabolic model of Coriobacterium glomerans. It holds 90 reactions.

Boundary reactions, extracellular space, both ways: L-methionine R-oxide; Pb; L-alanylglycine; ala-L-Thr-L; ala-L-glu-L; Salicin; Cd2+; GLUM; D-Fructose; Cu2+; L-Leucine; D-Mannitol; Cys-Gly; L-Arginine; Ornithine; Ni2+; Maltose; H+; K+; Gly-Met; Phosphate; L-Methionine; Zn2+; ala-L-asp-L; Sucrose; Dulcose; Taurine; 2-keto-3-deoxygluconate; Gly-Phe; Xylose; D-Methionine; N-Acetyl-D-glucosamine; Gly-Cys; Ursin; Gly-Gln; Allantoin; Riboflavin; L-Arabinose; Sorbitol; D-Mannose; Fe2+; Thyminose; Gly-Tyr; L-Methionine S-oxide; Hg2+; Ala-Leu; Nitrate; gly-asp-L; D-Glucose; TRHL; D-Ribose; gly-pro-L; Gly-Leu; L-Isoleucine; BIOT; L-Ascorbate; gly-glu-L; Ala-Gln; met-L-ala-L; L-Valine; gly-asn-L; LACT; Ala-His; CELB; Ala-Ala; H2O; Mg; fe3; CO2.
Boundary reactions, cytosol, leaves the system: Biomass; glycogen(n-1); S-Adenosyl-4-methylthio-2-oxobutanoate.
Boundary reactions, extracellular space, enters the system: Thiamin; Mn2+; Deoxyadenosine; Folate; Chorismate; L-Tryptophan; Adenosine; GSH; meso-2,6-Diaminopimelate; Co2+; Ca2+; 8-Amino-7-oxononanoate; Heme; Cl-; 4-Hydroxybenzoate; 1,2-Diacyl-sn-glycerol dioctadecanoyl; fructoselysine.
Boundary reactions, extracellular space, leaves the system: 7-8-Diaminononanoate.